modelDecompSCT_new2 (opencobra/COBRA.papers): Xenobiotics metabolism
Organism: Homo sapiens
2 reactions.

Boundary reactions, no compartment, both ways: lovastatin-hydroxyacid form; pitavastatin-M13.